One subsystem of AGORA2 Lachnobacterium bovis DSM 14045, a genome-scale metabolic model of Lachnobacterium bovis DSM 14045, version 2.01: 6 reactions and 9 genes.
Reactions are grouped by the subsystem they have in other AGORA2 strains.

reaction | equation | compartment | EC | gene rule | PMID
glutamate racemase | D-Glutamate <-> L-glutamate | cytoplasm | 5.1.1.3 | BLV79_RS05060 | -
4-aminobutyrate transaminase | 4-Aminobutanoate + 2-Oxoglutarate <-> L-glutamate + Succinic semialdehyde | cytoplasm | 2.6.1.19 | BLV79_RS09305 | -
Glutamine Synthetase | ATP + L-glutamate + Ammonium -> ADP + L-glutamine + H+ + phosphate | cytoplasm | 6.3.1.2 | BLV79_RS04990 or BLV79_RS07320 | -
glutaminase | L-glutamine + H2O -> L-glutamate + Ammonium | cytoplasm | 1.4.1.13, 1.4.7.1, 3.5.1.2, 3.5.1.38, 4.3.3.6, 6.3.4.2, 6.3.5.2, 6.3.5.4, 6.3.5.5 | BLV79_RS07440 | -
glutamate dehydrogenase (NADP) | L-glutamate + H2O + NADP+ <-> 2-Oxoglutarate + H+ + NADPH + Ammonium | cytoplasm | 1.4.1.4 | BLV79_RS03575 | -
L-Glutamate:NADP+ oxidoreductase (transaminating) | 2 L-glutamate + NADP+ <-> 2-Oxoglutarate + L-glutamine + H+ + NADPH | cytoplasm | 1.4.1.13 | BLV79_RS01895 and (BLV79_RS01900 or BLV79_RS01920) | -

Genes: BLV79_RS09305, BLV79_RS04990, BLV79_RS07320, BLV79_RS03575, BLV79_RS07440, BLV79_RS01895, BLV79_RS01900, BLV79_RS01920, BLV79_RS05060

Subsystem: Glutamate metabolism